One subsystem of I49 (AGStecher/OMM12-Resource), a genome-scale metabolic model of Limosilactobacillus reuteri: 8 reactions and 2 genes.

1. ATP:thymidine 5'-phosphotransferase, EC 2.7.1.145, 2.7.1.21, 2.7.1.75
   ATP + Thymidine -> H+ + ADP + dTMP  (cytosol)
   Genes: QQR15143_1

2. TMDSf, EC 2.1.1.45
   5-10-Methylenetetrahydrofolate + dUMP + FMNH2 <-> H+ + FMN + Tetrahydrofolate + dTMP  (cytosol)
   Genes: QQR14849_1

3. Cytidine aminohydrolase, EC 3.5.4.5, 3.5.4.14
   H2O + H+ + Cytidine -> NH3 + Uridine  (cytosol)

4. Deoxycytidine aminohydrolase, EC 3.5.4.5, 3.5.4.14
   H2O + H+ + Deoxycytidine -> NH3 + Deoxyuridine  (cytosol)

5. ATP:deoxyuridine 5'-phosphotransferase, EC 2.7.1.145, 2.7.1.21, 2.7.1.75
   ATP + Deoxyuridine -> H+ + ADP + dUMP  (cytosol)
   Genes: QQR15143_1

6. 5,10-Methylenetetrahydrofolate:dUMP C-methyltransferase, EC 2.1.1.45
   5-10-Methylenetetrahydrofolate + dUMP -> Dihydrofolate + dTMP  (cytosol)
   Genes: QQR14849_1

7. 5'-deoxy-5-fluorocytidine aminohydrolase, EC 3.5.4.5, 3.5.4.14
   H2O + H+ + 5'-Deoxy-5-fluorocytidine -> NH3 + Doxifluridine  (cytosol)

8. ATP:5-fluorodeoxyuridine 5'-phosphotransferase, EC 2.7.1.145, 2.7.1.21, 2.7.1.75
   ATP + Floxuridine -> ADP + 5-Fluorodeoxyuridine monophosphate  (cytosol)
   Genes: QQR15143_1

Genes: QQR15143_1, QQR14849_1

Subsystem: pyrimidine deoxyribonucleosides salvage